protocatechuate degradation I (meta-cleavage pathway) in Klebsiella variicola
Subsystem of Klebsiella_variicola_Metacyc (JunGeng/Microbiota-D3), a genome-scale metabolic model of Klebsiella variicola. It holds 4 reactions and 5 genes.

1. 4-oxalomesaconate tautomerase (RXN-9983), EC 5.3.2.8
   (1E)-4-oxobut-1-ene-1,2,4-tricarboxylate <-> (1E,3E)-4-hydroxybuta-1,3-diene-1,2,4-tricarboxylate  (system)
   Genes: WP_016162004.1

2. 4-carboxy-2-hydroxymuconate hydratase;4-oxalmesaconate hydratase;4-oxalomesaconate hydratase (RXN-2463), EC 4.2.1.83
   2-hydroxy-4-oxobutane-1,2,4-tricarboxylate <-> (1E,3E)-4-hydroxybuta-1,3-diene-1,2,4-tricarboxylate + H2O  (system)
   Genes: WP_022065828.1

3. 4-oxalocitramalate aldolase;4-carboxy-4-hydroxy-2-oxoadipate aldolase (RXN-2464), EC 4.1.3.17
   2-hydroxy-4-oxobutane-1,2,4-tricarboxylate <-> oxaloacetate + pyruvate  (system)
   Genes: WP_008806775.1 or WP_040968818.1

4. oxaloacetate beta-decarboxylase;oxaloacetate decarboxylase (OXALODECARB-RXN), EC 4.1.1.112
   oxaloacetate + H+ -> CO2 + pyruvate  (system)
   Genes: WP_002911423.1

Genes: WP_016162004.1, WP_008806775.1, WP_040968818.1, WP_022065828.1, WP_002911423.1